Purine synthesis in an organism or community that the file does not name
Subsystem of Leaf41 (apachecolab/GEM-Generation-Pipeline), a genome-scale metabolic model of an organism or community that the file does not name. It holds 12 reactions and 11 genes.

reaction | equation | compartment | EC | gene rule | PMID
ADSL1r: Adenylsuccinate lyase | N6-(1,2-Dicarboxyethyl)-AMP ⇌ AMP + Fumarate | cytosol | 4.3.2.2 | WP_056849979.1 | -
ADSL2r: Adenylosuccinate lyase | (S)-2-[5-Amino-1-(5-phospho-D-ribosyl)imidazole-4-carboxamido]succinate ⇌ 5-Amino-1-(5-Phospho-D-ribosyl)imidazole-4-carboxamide + Fumarate | cytosol | 4.3.2.2 | WP_056849979.1 | -
AICART: Phosphoribosylaminoimidazolecarboxamide formyltransferase | 10-Formyltetrahydrofolate + 5-Amino-1-(5-Phospho-D-ribosyl)imidazole-4-carboxamide ⇌ 5-Formamido-1-(5-phospho-D-ribosyl)imidazole-4-carboxamide + 5,6,7,8-Tetrahydrofolate | cytosol | 2.1.2.3 | WP_056851800.1 | -
IMPC: IMP cyclohydrolase | H_2O + IMP ⇌ 5-Formamido-1-(5-phospho-D-ribosyl)imidazole-4-carboxamide | cytosol | 2.1.2.3, 3.5.4.10 | WP_056851800.1 | -
GARFT: Phosphoribosylglycinamide formyltransferase | 10-Formyltetrahydrofolate + N1-(5-Phospho-D-ribosyl)glycinamide ⇌ N2-Formyl-N1-(5-phospho-D-ribosyl)glycinamide + H+ + 5,6,7,8-Tetrahydrofolate | cytosol | 2.1.2.2 | WP_056849472.1 or WP_056851148.1 | -
PRFGS: Phosphoribosylformylglycinamidine synthase | ATP + N2-Formyl-N1-(5-phospho-D-ribosyl)glycinamide + L-Glutamine + H_2O → ADP + 2-(Formamido)-N1-(5-phospho-D-ribosyl)acetamidine + L-Glutamate + 2 H+ + Phosphate | cytosol | 6.3.5.3 | WP_056849883.1 or WP_056850904.1 | -
PRAIS: Phosphoribosylaminoimidazole synthase | ATP + 2-(Formamido)-N1-(5-phospho-D-ribosyl)acetamidine → ADP + 5-amino-1-(5-phospho-D-ribosyl)imidazole + H+ + Phosphate | cytosol | 6.3.3.1 | WP_056849879.1 or WP_056851148.1 | -
AIRCr: Phosphoribosylaminoimidazole carboxylase | 5-amino-1-(5-phospho-D-ribosyl)imidazole + CO_2 ⇌ 5-amino-1-(5-phospho-D-ribosyl)imidazole-4-carboxylate + H+ | cytosol | 4.1.1.21 | WP_056848830.1 and WP_056848831.1 | -
PRASCSi: Phosphoribosylaminoimidazolesuccinocarboxamide synthase | 5-amino-1-(5-phospho-D-ribosyl)imidazole-4-carboxylate + L-Aspartate + ATP → (S)-2-[5-Amino-1-(5-phospho-D-ribosyl)imidazole-4-carboxamido]succinate + ADP + H+ + Phosphate | cytosol | 6.3.2.6 | WP_056848895.1 | -
GLUPRT: Glutamine phosphoribosyldiphosphate amidotransferase | L-Glutamine + H_2O + 5-Phospho-alpha-D-ribose 1-diphosphate → L-Glutamate + Diphosphate + 5-Phospho-beta-D-ribosylamine | cytosol | 2.4.2.14 | WP_056849393.1 | -
PPRGL: Phosphoribosylamine---glycine ligase | ATP + Glycine + 5-Phospho-beta-D-ribosylamine ⇌ ADP + N1-(5-Phospho-D-ribosyl)glycinamide + H+ + Phosphate | cytosol | 6.3.4.13 | WP_056851148.1 | -
PRAGSr: Phosphoribosylglycinamide synthase | ATP + Glycine + 5-Phospho-beta-D-ribosylamine ⇌ ADP + N1-(5-Phospho-D-ribosyl)glycinamide + H+ + Phosphate | cytosol | 6.3.4.13 | WP_056851148.1 | -